Cardiolipin Biosynthesis CL(13:0/i-17:0/i-21:0/i-22:0) (SMP0625695)

Organism: Rattus norvegicus
Category: Metabolite Pathway / Metabolic
Propagated by homology from SMP0198402

Description
Cardiolipin (CL) is an important component of the inner mitochondrial membrane where it constitutes about 20% of the total lipid composition. It is essential for the optimal function of numerous enzymes that are involved in mitochondrial energy metabolism (Wikipedia). Cardiolipin biosynthesis occurs mainly in the mitochondria, but there also exists an alternative synthesis route for CDP-diacylglycerol that takes place in the endoplasmic reticulum. This second route may supplement this pathway. All membrane-localized enzymes are coloured dark green in the image. First, dihydroxyacetone phosphate (or glycerone phosphate) from glycolysis is used by the cytosolic enzyme glycerol-3-phosphate dehydrogenase [NAD(+)] to synthesize sn-glycerol 3-phosphate. Second, the mitochondrial outer membrane enzyme glycerol-3-phosphate acyltransferase esterifies an acyl-group to the sn-1 position of sn-glycerol 3-phosphate to form 1-acyl-sn-glycerol 3-phosphate (lysophosphatidic acid or LPA). Third, the enzyme 1-acyl-sn-glycerol-3-phosphate acyltransferase converts LPA into phosphatidic acid (PA or 1,2-diacyl-sn-glycerol 3-phosphate) by esterifying an acyl-group to the sn-2 position of the glycerol backbone. PA is then transferred to the inner mitochondrial membrane to continue cardiolipin synthesis. Fourth, magnesium-dependent phosphatidate cytidylyltransferase catalyzes the conversion of PA into CDP-diacylglycerol. Fifth, CDP-diacylglycerol--glycerol-3-phosphate 3-phosphatidyltransferase synthesizes phosphatidylglycerophosphate (PGP). Sixth, phosphatidylglycerophosphatase and protein-tyrosine phosphatase dephosphorylates PGP to form phosphatidylglycerol (PG). Last, cardiolipin synthase catalyzes the synthesis of cardiolipin by transferring a phosphatidyl group from a second CDP-diacylglycerol to PG. It requires a divalent metal cation cofactor.

References
PMID 15057822, PMID 22673903, PMID 15489334, PMID 15632090